1328.24 (emmamglass/Bacterial_Pathogens_GENRE_Database): Methane metabolism
Organism: Streptococcus anginosus
6 reactions and 7 genes.
The model file names no subsystems; reactions are grouped by the subsystem or pathway that their identifiers have in BiGG, VMH, KEGG or MetaCyc, so a group may be only a fragment of its pathway.
The model names genes by KEGG entries, such as gah:GAH_01892. These are probably homologs, not this organism's own genes.

reaction | equation | compartment | EC | gene rule | PMID
(2S)-Lactyl-2-Diphospho-5'-Guanosine:7,8-Didemethyl-8-Hydroxy-5-Deazariboflavin Lactylphosphotransferase | 7,8-didemethyl-8-hydroxy-5-deazariboflavin + lactyl-(2)-diphospho-(5')-guanosine -> 10-[(2S,3S,4R)-5-{[(1S)-1-carboxylatoethyl phosphonato]oxy}-2,3,4-trihydroxypentyl]-8-hydroxy- 2,4-dioxo-2H,3H,4H,10H-pyrimido[4,5-b]quinolin-3-ide + GMP + H+ | cytosol | 2.7.8.28 | gah:GAH_01892 | -
5,10-methylenetetrahydromethanopterin:glycine hydroxymethyltransferase | H4MPT + L-Serine <-> 5,10-Methylenetetrahydromethanopterin + H2O + Glycine | cytosol | 2.1.2.-, 2.1.2.1 | emt:CPZ25_004365 or sans:DK43_05600 | -
S-FORMYLGLUTATHIONE-HYDROLASE-RXN | S-Formylglutathione + H2O <-> GSH + Formate + H+ | cytosol | 3.1.2.12 | pgi:PG_0425 | -
Fructose-Bisphosphate Aldolase, Putative | Glycerone-phosphate + Glyceraldehyde3-phosphate <-> D-fructose-1,6-bisphosphate | cytosol | 4.1.2.13 | sang:SAIN_0315 | -
Phosphofructokinase | ATP + D-fructose-6-phosphate <-> D-fructose-1,6-bisphosphate + ADP + H+ | cytosol | 2.7.1.11 | sans:DK43_04410 | -
Fructose-1,6-Bisphosphatase, Putative / D-Fructose-1,6-Bisphosphate 1-Phosphohydrolase, Putative / Fbpase, Putative | H2O + D-fructose-1,6-bisphosphate <-> Phosphate + D-fructose-6-phosphate | cytosol | 3.1.3.11 | sans:DK43_06390 | -